Organism: Parabacteroides merdae ATCC 43184
Category: Metabolite Pathway / Metabolic
Propagated by homology from SMP0002093

Summary:
NAD kinase is required for converting NAD to NADP in various organisms such as groups of archaea, eubacteria and eukaryotes. For example, NAD kinase has shown its important role for the growth in Salmonella enterica and the importance in E.coli. NADP can be converted back to NAD via facilitation of alkaline phosphatase with water (hydroxylation).

Pathway: NAD Phosphorylation and Dephosphorylation (SMP0359753)